Glyoxylate and dicarboxylate metabolism in Yersinia enterocolitica subsp enterocolitica 8081
Subsystem of AGORA2 Yersinia enterocolitica subsp enterocolitica 8081, a genome-scale metabolic model of Yersinia enterocolitica subsp enterocolitica 8081, version 2.01. It holds 7 reactions and 11 genes.

reaction | equation | compartment | EC | gene rule | PMID
Formate Dehydrogenase | Formate + NAD+ -> CO2 + NADH | cytosol | 1.2.1.2 | g.26596.CDS.2308 or g.26596.CDS.4084 or g.26596.CDS.4357 or g.26596.CDS.4216 or g.26596.CDS.4057 | -
Glyoxylate synthase, reversible | CoA + H+ + L-malate <-> Acetyl-CoA + glyoxylate + H2O | cytosol | 2.3.3.9 | 393305.7.4129_44.peg | -
Glycolate dehydrogenase (NAD) | glyoxylate + H+ + NADH -> glycolate + NAD+ | cytosol | 1.1.1.26 | ((g.26596.CDS.2778 or g.26596.CDS.4442) and (g.26596.CDS.2778 or g.26596.CDS.4442)) or (g.26596.CDS.4442 or g.26596.CDS.2778) | -
Glycolate Dehydrogenase (NADP) | glyoxylate + H+ + NADPH -> glycolate + NADP+ | cytosol | 1.1.1.79 | (g.26596.CDS.4442 or g.26596.CDS.2778) and (g.26596.CDS.4442 or g.26596.CDS.2778) | -
Glycerate Kinase | ATP + D-glycerate -> D-Glycerate 2-phosphate + ADP + H+ | cytosol | 2.7.1.165, 2.7.1.31 | g.26596.CDS.2462 | -
hydroxypyruvate isomerase | 3-hydroxypyruvate <-> 2-Hydroxy-3-oxopropanoate | cytosol | 5.3.1.22 | g.26596.CDS.2243 | -
Phosphoglycolate Phosphatase | 2-phosphonatoglycolate(3-) + H2O -> glycolate + phosphate | cytosol | 3.1.3.18 | g.26596.CDS.4308 | -